One subsystem of AGORA2 Klebsiella pneumoniae pneumoniae MGH78578, a genome-scale metabolic model of Klebsiella pneumoniae pneumoniae MGH78578, version 2.01: 29 reactions and 27 genes.
Reactions are grouped by the subsystem they have in other AGORA2 strains.

- chorismate + L-glutamine -> 4-amino-4-deoxychorismate + L-glutamate in the cytoplasm. 4-amino-4-deoxychorismate synthase (EC 2.6.1.85), encoded by 272620.3.2340_22.peg or 272620.3.3788_21.peg. MetaNetX MNXR30623.
- 4-amino-4-deoxychorismate -> 4-Aminobenzoate + H+ + Pyruvate in the cytoplasm. 4-aminobenzoate synthase (EC 4.1.3.38), encoded by 272620.3.1111.peg. MetaNetX MNXR467.
- 2-Amino-4-hydroxy-6-hydroxymethyl-7,8-dihydropteridine + 4-Aminobenzoate -> Dihydropteroate + H2O in the cytoplasm. dihydropteroate synthase (EC 2.5.1.15), encoded by 272620.3.peg.3630 or 272620.3.peg.5155 or 272620.3.peg.5172. MetaNetX MNXR1587.
- ATP + Dihydropteroate + L-glutamate -> ADP + 7,8-Dihydrofolate + H+ + phosphate in the cytoplasm. dihydrofolate synthase (EC 6.3.2.12), encoded by 272620.3.2715_11_19.peg. MetaNetX MNXR32670.
- 7,8-Dihydrofolate + NADP+ <-> Folate + NADPH in the cytoplasm. dihydrofolate reductase (EC 1.5.1.3), encoded by 272620.3.peg.1527 or 272620.3.peg.45 or 272620.3.peg.5170. MetaNetX MNXR2269.
- 7,8-Dihydrofolate + H+ + NADPH <-> NADP+ + 5,6,7,8-Tetrahydrofolate in the cytoplasm. Dihydrofolate Reductase (EC 1.5.1.3), encoded by 272620.3.45_12.peg or 272620.3.5170_12.peg. Rhea 15012; KEGG R00939; MetaNetX MNXR97401.
- ATP + 4 L-glutamate + 5,6,7,8-Tetrahydrofolate -> pentaglutamyl folate (THF) + ADP + 3 H2O + H+ + phosphate in the cytoplasm. Folylpolyglutamate Synthetase (EC 6.3.2.17), encoded by 272620.3.peg.3145.
- ATP + L-glutamate + 5,6,7,8-Tetrahydrofolate -> ADP + H+ + phosphate + Tetrahydrofolyl-[Glu](2) in the cytoplasm. TetrahydrofolateL-glutamate gamma-ligase (ADP-forming) (EC 6.3.2.17), encoded by 272620.3.2715_11_19.peg. MetaNetX MNXR82872.
- 5-Formiminotetrahydrofolate + L-glutamate <-> N-Formimidoyl-L-glutamate + H+ + 5,6,7,8-Tetrahydrofolate in the cytoplasm. Glutamate formiminotransferase (EC 2.1.2.5) @ Glutamate formyltransferase, no gene assigned. MetaNetX MNXR32839.
- 4-Aminobenzoate + 6-hydroxymethyl-dihydropterin pyrophosphate -> Dihydropteroate + Diphosphate in the cytoplasm. dihydropteroate synthase (EC 2.5.1.15), encoded by 272620.3.peg.1209.
- 2-Amino-4-hydroxy-6-hydroxymethyl-7,8-dihydropteridine diphosphate + 4-Aminobenzoate -> Dihydropteroate + Diphosphate in the cytoplasm. dihydropteroate synthase (EC 2.5.1.15), encoded by 272620.3.3630.peg. MetaNetX MNXR69004.
- 10-Formyltetrahydrofolate + ATP + 4 L-glutamate -> 10-formyltetrahydrofolate-[Glu](5) + ADP + 3 H2O + H+ + phosphate in the cytoplasm. Folylpolyglutamate Synthetase (10Fthf) (EC 6.3.2.17), encoded by 272620.3.peg.2715. MetaNetX MNXR81305.
- 7,8-dihydroneopterin 3-triphosphate(4-) + 3 H2O -> Dihydroneopterin + 2 H+ + 3 phosphate in the cytoplasm. alkaline phosphatase (Dihydroneopterin) (EC 3.1.3.1), encoded by 272620.3.peg.329. MetaNetX MNXR603.
- Dihydroneopterin -> 2-Amino-4-hydroxy-6-hydroxymethyl-7,8-dihydropteridine + glycolaldehyde in the cytoplasm. dihydroneopterin aldolase (EC 4.1.2.25), encoded by 272620.3.3468_7.peg. MetaNetX MNXR1567.
- 2-Amino-4-hydroxy-6-hydroxymethyl-7,8-dihydropteridine + ATP -> 2-Amino-4-hydroxy-6-hydroxymethyl-7,8-dihydropteridine diphosphate + AMP + H+ in the cytoplasm. 2-amino-4-hydroxy-6-hydroxymethyldihydropteridine diphosphokinase (EC 2.7.6.3), encoded by 272620.3.144.peg. MetaNetX MNXR55638.
- Dihydroneopterin -> 6-hydroxymethyl dihydropterin + glycolaldehyde in the cytoplasm. dihydroneopterin aldolase (EC 4.1.2.25), encoded by 272620.3.peg.1368.
- 6-hydroxymethyl dihydropterin + ATP -> 6-hydroxymethyl-dihydropterin pyrophosphate + AMP + H+ in the cytoplasm. 6-hydroxymethyl-dihydropterin pyrophosphokinase (EC 2.7.6.3), encoded by 272620.3.peg.4420.
- meso-2,6-Diaminoheptanedioate + H2O + NADP+ <-> H+ + L-2-Amino-6-oxopimelate + NADPH + Ammonium in the cytoplasm. Meso-diaminopimelate D-dehydrogenase (EC 1.4.1.16), encoded by 272620.3.3255.peg. MetaNetX MNXR93769.
- 7,8-dihydroneopterin 3-triphosphate(4-) + H2O -> Dihydroneopterin monophosphate + H+ + Diphosphate in the cytoplasm. Dihydroneopterin triphosphate pyrophosphatase (EC 3.6.1.-), no gene assigned. MetaNetX MNXR1717.
- Dihydroneopterin monophosphate + H2O -> Dihydroneopterin + phosphate in the cytoplasm. Dihydroneopterin monophosphate dephosphorylase (EC 3.6.1.-), no gene assigned. MetaNetX MNXR1716.
- 5-formyltetrahydrofolate(2-) + ATP -> ADP + 5,10-Methenyltetrahydrofolate + phosphate in the cytoplasm. 5-Formethyltetrahydrofolate Cyclo-Ligase (EC 6.3.3.2), encoded by 272620.3.peg.3352. Rhea 10491; KEGG R02301; MetaNetX MNXR99668.
- H2O + 5,10-Methenyltetrahydrofolate <-> 10-Formyltetrahydrofolate + H+ in the cytoplasm. Methenyltetrahydrofolate Cyclohydrolase (EC 3.5.4.9), encoded by 272620.3.peg.489. Rhea 23703; KEGG R01655; MetaNetX MNXR101748.
- 10-Formyltetrahydrofolate + H2O -> Formate + H+ + 5,6,7,8-Tetrahydrofolate in the cytoplasm. formyltetrahydrofolate deformylase (EC 3.5.1.10), encoded by 272620.3.peg.2223. MetaNetX MNXR2317.
- 5,10-Methylenetetrahydrofolate + NADP+ <-> 5,10-Methenyltetrahydrofolate + NADPH in the cytoplasm. Methylenetetrahydrofolate Dehydrogenase (NADP) (EC 1.5.1.5), encoded by 272620.3.peg.489. Rhea 22815; KEGG R01220; MetaNetX MNXR101749.
- 5-Methyltetrahydrofolate + NADP+ <-> 2 H+ + 5,10-Methylenetetrahydrofolate + NADPH in the cytoplasm. methylenetetrahydrofolate reductase NADPH2 (EC 1.5.1.20), encoded by 272620.3.peg.4281. MetaNetX MNXR3645.
- GTP + H2O -> Formamidopyrimidine nucleoside triphosphate in the cytoplasm. GTP 7, 8-8, 9-Dihydrolase (EC 3.5.4.16), encoded by 272620.3.peg.2596. MetaNetX MNXR2834.
- Formamidopyrimidine nucleoside triphosphate + H2O -> 2,5-Diaminopyrimidine nucleoside triphosphate + Formate + H+ in the cytoplasm. Formamidopyrimidine Nucleoside Triphosphate 7, 8-8, 9-Dihydrolase (EC 3.5.4.16), encoded by 272620.3.peg.2596. MetaNetX MNXR85297.
- 2,5-Diaminopyrimidine nucleoside triphosphate -> 2,5-Diamino-6-(5-triphosphoryl-3,4-trihydroxy-2-oxopentyl)- amino-4-oxopyrimidine in the cytoplasm. GTP 7, 8-8, 9-Dihydrolase (EC 3.5.4.16), encoded by 272620.3.peg.2596. MetaNetX MNXR74388.
- 7,8-dihydroneopterin 3-triphosphate(4-) + H2O -> 2,5-Diamino-6-(5-triphosphoryl-3,4-trihydroxy-2-oxopentyl)- amino-4-oxopyrimidine in the cytoplasm. 2-Amino-4-Hydroxy-6- (Erythro-1, 2, 3-Trihydroxypropyl) Dihydropteridine Triphosphate 7, 8-8, 9-Dihydrolase (EC 3.5.4.16), encoded by 272620.3.peg.2596. MetaNetX MNXR74304.

Genes: 272620.3.1111.peg, 272620.3.2340_22.peg, 272620.3.3788_21.peg, 272620.3.peg.329, 272620.3.3255.peg, 272620.3.peg.1527, 272620.3.peg.45, 272620.3.peg.5170, 272620.3.45_12.peg, 272620.3.5170_12.peg, 272620.3.2715_11_19.peg, 272620.3.3468_7.peg, 272620.3.peg.1368, 272620.3.peg.3630, 272620.3.peg.5155, 272620.3.peg.5172, 272620.3.peg.1209, 272620.3.3630.peg, 272620.3.peg.3145, 272620.3.peg.2715, 272620.3.peg.3352, 272620.3.peg.2223, 272620.3.144.peg, 272620.3.peg.4420, 272620.3.peg.4281, 272620.3.peg.489, 272620.3.peg.2596

Subsystem: Folate metabolism